One subsystem of Faecimonas_sp017886705_corn_gapFilled_adapted (ParkinsonLab/Chicken_microbiome), a genome-scale metabolic model of an organism or community that the file does not name: 3 reactions and 1 gene.

1. 3-oxoadipate:NAD+ oxidoreductase, EC 1.3.1.32
   H+ + NADH + Maleylacetate → NAD + 3-Oxoadipate  (cytosol)
   Genes: k141_131_7979_9397
   KEGG R02988; MetaNetX MNXR107871

2. 3-oxoadipate:NADP+ oxidoreductase, EC 1.3.1.32
   H+ + NADPH + Maleylacetate → NADP + 3-Oxoadipate  (cytosol)
   Genes: k141_131_7979_9397
   KEGG R02989; MetaNetX MNXR107872

3. maleylacetate reductase, EC 1.3.1.32
   H+ + NADH + 5-Methylmaleylacetate → NAD + 2-Methyl-3-oxoadipate  (cytosol)
   Genes: k141_131_7979_9397

Subsystem: chlorosalicylate degradation